One subsystem of 48467.0 (lanl/friendlyNets), a genome-scale metabolic model of Prosthecobacter debontii: 6 reactions and 4 genes.
The model file names no subsystems; reactions are grouped by the subsystem or pathway that their identifiers have in BiGG, VMH, KEGG or MetaCyc, so a group may be only a fragment of its pathway.

1. UDP-N-acetylmuramoyl-L-alanyl-D-glutamyl-L-lysine:alanyl-D-alanine, EC 6.3.2.10
   Ala-Ala + UDP-N-acetylmuramoyl-L-alanyl-gamma-D-glutamyl-L-lysine + ATP => ADP + Phosphate + H+ + UDPMurAc(oyl-L-Ala-D-gamma-Glu-L-Lys-D-Ala-D-Ala)  (cytosol)
   Genes: SKA92405.1

2. UDPMurAc(oyl-L-Ala-D-gamma-Glu-L-Lys-D-Ala-D-Ala):undecaprenyl-phosphate phospho-N-acetylmuramoyl-pentapeptide-transferase, EC 2.7.8.13
   Undecaprenylphosphate + UDPMurAc(oyl-L-Ala-D-gamma-Glu-L-Lys-D-Ala-D-Ala) <=> MurAc(oyl-L-Ala-D-gamma-Glu-L-Lys-D-Ala-D-Ala)-diphospho- undecaprenol + UMP  (cytosol)
   Genes: SKA92408.1

3. UDP-N-acetylmuramoyl-L-alanyl-gamma-D-glutamyl-meso-2,6-diaminopimeloyl-D-alanyl-D-alanine:undecaprenyl-phosphate phospho-N-acetylmuramoyl-pentapeptide-transferase, EC 2.7.8.13
   UDP-N-acetylmuramoyl-L-alanyl-D-glutamyl-6-carboxy-L-lysyl-D-alanyl- D-alanine + Undecaprenylphosphate <=> UMP + Undecaprenyl-diphospho-N-acetylmuramoyl-L-alanyl-D-glutamyl-meso-2-6-diaminopimeloyl-D-alanyl-D-alanine  (cytosol)
   Genes: SKA92408.1

4. UDP-N-acetyl-D-glucosamine:undecaprenyl-diphospho-N-acetylmuramoyl-L-alanyl-gamma-D-glutamyl-meso-2,6-diaminopimeloyl-D-alanyl-D-alanine 4-beta-N-acetylglucosaminlytransferase, EC 2.4.1.227
   UDP-N-acetylglucosamine + Undecaprenyl-diphospho-N-acetylmuramoyl-L-alanyl-D-glutamyl-meso-2-6-diaminopimeloyl-D-alanyl-D-alanine <=> UDP + Undecaprenyl-diphospho-N-acetylmuramoyl--N-acetylglucosamine-L-ala-D-glu-meso-2-6-diaminopimeloyl-D-ala-D-ala  (cytosol)
   Genes: SKA92424.1

5. UDP-N-acetyl-D-glucosamine:N-acetyl-alpha-D-muramyl(oyl-L-Ala-gamma-D-Glu-L-Lys-D-Ala-D-Ala)-diphosphoundecaprenol 4-beta-N-acetylglucosaminlytransferase, EC 2.4.1.227
   UDP-N-acetylglucosamine + MurAc(oyl-L-Ala-D-gamma-Glu-L-Lys-D-Ala-D-Ala)-diphospho- undecaprenol <=> Undecaprenyl-diphospho-N-acetylmuramoyl-(N-acetylglucosamine)-L-alanyl-gamma-D-glutamyl-L-lysyl-D-alanyl-D-alanine + UDP  (cytosol)
   Genes: SKA92424.1

6. Undecaprenyl-diphosphate phosphohydrolase, EC 3.6.1.27
   H2O + Bactoprenyl diphosphate => Phosphate + 2 H+ + Undecaprenylphosphate  (cytosol)
   Genes: SKA79776.1

Subsystem: Peptidoglycan biosynthesis